One subsystem of Symbiobacterium_thermophilum_IAM_14863_SEED_model (yw595/SEED), a genome-scale metabolic model of Symbiobacterium thermophilum IAM 14863: 3 reactions and 3 genes.

1. L-Threonine acetaldehyde-lyase, EC 4.1.2.5
   L-Threonine <=> Glycine + Acetaldehyde  (cytosol)
   Genes: peg.2303

2. Succinyl-CoA:glycine C-succinyl-transferase(decarboxylating), EC 2.3.1.37
   Acetyl-CoA + Glycine <=> CoA + L-2-Amino-acetoacetate  (cytosol)
   Genes: peg.1806

3. L-Threonine:NAD+ oxidoreductase, EC 1.1.1.103
   NAD + L-Threonine <=> NADH + H+ + L-2-Amino-acetoacetate  (cytosol)
   Genes: peg.1807

Genes: peg.2303, peg.1806, peg.1807

Subsystem: Threonine degradation